Pathway: Thiamine metabolism - Rhodococcus sp. 11-3
KEGG pathway rhou00730
Organism: Rhodococcus sp. 11-3 (Prokaryotes > Bacteria > Actinomycetota > Rhodococcus)
The steps and any description are KEGG's general ones. This genome's genes are matched to them by orthology.
Only part of this genome's gene assignments is listed here.
Class: Metabolism > Metabolism of cofactors and vitamins

Thiamine salvage pathway, HMP/HET => TMP (module M00899, complete in this genome):
1) 5-(2-Hydroxyethyl)-4-methylthiazole => 4-Methyl-5-(2-phosphooxyethyl)thiazole. ATP + 5-(2-Hydroxyethyl)-4-methylthiazole <=> ADP + 4-Methyl-5-(2-phosphooxyethyl)thiazole (R04448, EC 2.7.1.50). Catalysed by hydroxyethylthiazole kinase: thiM (KZJ41_16805).
2) New starting compound: 4-Amino-5-hydroxymethyl-2-methylpyrimidine => 4-Amino-2-methyl-5-(phosphooxymethyl)pyrimidine. ATP + 4-Amino-5-hydroxymethyl-2-methylpyrimidine <=> ADP + 4-Amino-2-methyl-5-(phosphooxymethyl)pyrimidine (R03471, EC 2.7.1.49). Catalysed by hydroxymethylpyrimidine/phosphomethylpyrimidine kinase: thiD (KZJ41_21195).
3) 4-Amino-2-methyl-5-(phosphooxymethyl)pyrimidine => 4-Amino-5-hydroxymethyl-2-methylpyrimidine diphosphate. ATP + 4-Amino-2-methyl-5-(phosphooxymethyl)pyrimidine <=> ADP + 4-Amino-5-hydroxymethyl-2-methylpyrimidine diphosphate (R04509, EC 2.7.4.7). Catalysed by hydroxymethylpyrimidine/phosphomethylpyrimidine kinase: thiD.
4) 4-Amino-5-hydroxymethyl-2-methylpyrimidine diphosphate + 4-Methyl-5-(2-phosphooxyethyl)thiazole => Thiamin monophosphate. 4-Amino-5-hydroxymethyl-2-methylpyrimidine diphosphate + 4-Methyl-5-(2-phosphooxyethyl)thiazole <=> Diphosphate + Thiamin monophosphate (R03223, EC 2.5.1.3). Catalysed by thiamine-phosphate pyrophosphorylase: thiE (KZJ41_21250).

Thiamine biosynthesis, prokaryotes, AIR (+ DXP/glycine) => TMP/TPP (module M00895, partly present):
1) Sulfur-carrier protein => Adenylyl-[sulfur-carrier protein]. Reaction R07459.
2) Adenylyl-[sulfur-carrier protein] => Thiocarboxy-[sulfur-carrier protein]. Reaction R07461.
3) New starting compound: Glycine => Iminoglycine. Glycine + Oxygen <=> Iminoglycine + Hydrogen peroxide (R07463, EC 1.4.3.19). Catalysed by glycine oxidase: thiO (KZJ41_21245).
4) 1-Deoxy-D-xylulose 5-phosphate + Iminoglycine + Thiocarboxy-[sulfur-carrier protein] => 2-[(2R,5Z)-2-Carboxy-4-methylthiazol-5(2H)-ylidene]ethyl phosphate. Reaction R10247.
5) 2-[(2R,5Z)-2-Carboxy-4-methylthiazol-5(2H)-ylidene]ethyl phosphate => 2-(2-Carboxy-4-methylthiazol-5-yl)ethyl phosphate. Reaction R09977.
6) New starting compound: Aminoimidazole ribotide => 4-Amino-2-methyl-5-(phosphooxymethyl)pyrimidine. Aminoimidazole ribotide + S-Adenosyl-L-methionine <=> 4-Amino-2-methyl-5-(phosphooxymethyl)pyrimidine + 5'-Deoxyadenosine + L-Methionine + Formate + CO (R03472, EC 4.1.99.17). Catalysed by phosphomethylpyrimidine synthase: thiC (KZJ41_21190).
7) 4-Amino-2-methyl-5-(phosphooxymethyl)pyrimidine => 4-Amino-5-hydroxymethyl-2-methylpyrimidine diphosphate. Reaction R04509 (thiD), as in step 3 of module M00899.
8) 4-Amino-5-hydroxymethyl-2-methylpyrimidine diphosphate + 2-(2-Carboxy-4-methylthiazol-5-yl)ethyl phosphate => Thiamin monophosphate. 4-Amino-5-hydroxymethyl-2-methylpyrimidine diphosphate + 2-(2-Carboxy-4-methylthiazol-5-yl)ethyl phosphate <=> Thiamin monophosphate + Diphosphate + CO2 (R10712, EC 2.5.1.3). Catalysed by thiamine-phosphate pyrophosphorylase: thiE.
9) Thiamin monophosphate => Thiamin diphosphate. ATP + Thiamin monophosphate <=> ADP + Thiamin diphosphate (R00617, EC 2.7.4.16). Catalysed by thiamine-monophosphate kinase: KZJ41_12295.

Further reactions:
  Thiamin monophosphate => Thiamine. Thiamin monophosphate + H2O <=> Thiamine + Orthophosphate (R02135, EC 3.1.3.100). Catalysed by ribosome biogenesis GTPase / thiamine phosphate phosphatase: rsgA (KZJ41_18205).
  Thiamin diphosphate => Thiamin monophosphate. Thiamin diphosphate + H2O <=> Thiamin monophosphate + Orthophosphate (R00615, EC 3.6.1.-). Catalysed by ribosome biogenesis GTPase / thiamine phosphate phosphatase: rsgA.
  Thiamin diphosphate => Thiamin triphosphate. Thiamin diphosphate + ADP <=> Thiamin triphosphate + AMP (R11319, EC 2.7.4.3). Catalysed by adenylate kinase: KZJ41_19245.
  D-Glyceraldehyde 3-phosphate + Pyruvate => 1-Deoxy-D-xylulose 5-phosphate. Pyruvate + D-Glyceraldehyde 3-phosphate <=> 1-Deoxy-D-xylulose 5-phosphate + CO2 (R05636, EC 2.2.1.7). Catalysed by 1-deoxy-D-xylulose-5-phosphate synthase: dxs (KZJ41_13420).

Modules complete in this genome:
  Thiamine salvage pathway, HMP/HET => TMP (M00899)
